A KEGG organism pathway
Organism: Jeotgalibaca sp. MA1X17-3 (Prokaryotes > Bacteria > Bacilli > Jeotgalibaca)
Projected from a reference pathway through KEGG orthologs, so not all of it need apply to this organism.

## Reactions
* Succinate semialdehyde => Succinate. Succinate semialdehyde + NAD+ + H2O <=> Succinate + NADH + H+ (R00713, EC 1.2.1.16). Catalysed by succinate-semialdehyde dehydrogenase / glutarate-semialdehyde dehydrogenase: LZ578_05780.
* Succinate semialdehyde => Succinate. Succinate semialdehyde + NADP+ + H2O <=> Succinate + NADPH + H+ (R00714, EC 1.2.1.16, 1.2.1.79). Catalysed by succinate-semialdehyde dehydrogenase / glutarate-semialdehyde dehydrogenase: LZ578_05780.
* Pyruvate => Acetyl-CoA. Acetyl-CoA + Formate <=> CoA + Pyruvate (R00212, EC 2.3.1.54). Catalysed by formate C-acetyltransferase: pflB (LZ578_07040).
* Butanal => Butanoyl-CoA. Butanal + CoA + NAD+ <=> Butanoyl-CoA + NADH + H+ (R01172, EC 1.2.1.10). Catalysed by acetaldehyde dehydrogenase / alcohol dehydrogenase: adhE (LZ578_07760).
* Butanoyl-CoA <=> Butanoylphosphate. Butanoyl-CoA + Orthophosphate <=> CoA + Butanoylphosphate (R01174, EC 2.3.1.19). Catalysed by phosphate butyryltransferase: LZ578_02650.
* Crotonoyl-CoA => Butanoyl-CoA. Butanoyl-CoA + NAD+ <=> Crotonoyl-CoA + NADH + H+ (R01171, EC 1.3.1.44). Catalysed by enoyl-[acyl-carrier protein] reductase / trans-2-enoyl-CoA reductase (NAD+): LZ578_02275.
* Butanoic acid <=> Butanoylphosphate. ATP + Butanoic acid <=> ADP + Butanoylphosphate (R01688, EC 2.7.2.7). Catalysed by butyrate kinase: buk (LZ578_02680).
* Glutaconyl-1-CoA => Crotonoyl-CoA. Glutaconyl-1-CoA <=> Crotonoyl-CoA + CO2 (R03028, EC 1.3.8.6, 7.2.4.5). Catalysed by carboxybiotin decarboxylase: LZ578_03020; glutaconyl-CoA/methylmalonyl-CoA decarboxylase subunit gamma: LZ578_03025.

## Compounds on the reference map, across all species
Pyruvate; Acetyl-CoA; L-Glutamate; 2-Oxoglutarate; Succinate; Succinyl-CoA; Fumarate; Methanol; Butanoyl-CoA; Acetoacetate; Acetone; Succinate semialdehyde; Butanoic acid; Acetoacetyl-CoA; 4-Aminobutanoate; (S)-3-Hydroxy-3-methylglutaryl-CoA; (R)-Malate; Diacetyl; (R)-Acetoin; Crotonoyl-CoA; 4-Hydroxybutanoic acid; (R)-3-Hydroxybutanoate; (S)-3-Hydroxybutanoyl-CoA; Maleic acid; Butanal; (S)-Acetoin; Propan-2-ol; Vinylacetyl-CoA; Glutaconyl-1-CoA; Butanoylphosphate; 2-Hydroxyglutarate; (R,R)-Butane-2,3-diol; (S,S)-Butane-2,3-diol; 2-Hydroxyglutaryl-CoA; (R)-3-Hydroxybutanoyl-CoA; (R)-3-((R)-3-Hydroxybutanoyloxy)butanoate; (S)-2-Acetolactate; 1-Butanol; Poly-beta-hydroxybutyrate; 3-Butynoate; 3-Butyn-1-al; 3-Butyn-1-ol; 4-Hydroxybutyryl-CoA; Methyl acetate; meso-2,3-Butanediol; Propane; Butane

The pathway described above: Butanoate metabolism - Jeotgalibaca sp. MA1X17-3
KEGG pathway jem00650
Class: Metabolism > Carbohydrate metabolism

## Related pathways
* Glycolysis / Gluconeogenesis; Citrate cycle (TCA cycle); Alanine, aspartate and glutamate metabolism; Arginine and proline metabolism; Pyruvate metabolism; Vitamin B6 metabolism
